Pathway: Biosynthesis of cofactors - Brucella pinnipedialis B2/94 (part 1 of 2)
KEGG pathway bpp01240
Organism: Brucella pinnipedialis B2/94 (Prokaryotes > Bacteria > Alphaproteobacteria > Brucella)
Genes are placed on KEGG's reference pathway by orthology. The organism may not use every step.
Class: Pathway map

Tetrahydrofolate biosynthesis, GTP => THF (module M00126, complete in this genome):
Step 1: GTP => Formamidopyrimidine nucleoside triphosphate. GTP + H2O <=> Formamidopyrimidine nucleoside triphosphate (R00428, EC 3.5.4.16). Catalysed by GTP cyclohydrolase IA: folE (BPI_I1118).
Step 2: Formamidopyrimidine nucleoside triphosphate => 2,5-Diaminopyrimidine nucleoside triphosphate. Formamidopyrimidine nucleoside triphosphate + H2O <=> 2,5-Diaminopyrimidine nucleoside triphosphate + Formate (R05046, EC 3.5.4.16). Catalysed by GTP cyclohydrolase IA: folE.
Step 3: 2,5-Diaminopyrimidine nucleoside triphosphate <=> 2,5-Diamino-6-(5'-triphosphoryl-3',4'-trihydroxy-2'-oxopentyl)-amino-4-oxopyrimidine (R05048, EC 3.5.4.16). Catalysed by GTP cyclohydrolase IA: folE.
Step 4: 2,5-Diamino-6-(5'-triphosphoryl-3',4'-trihydroxy-2'-oxopentyl)-amino-4-oxopyrimidine => 7,8-Dihydroneopterin 3'-triphosphate. 7,8-Dihydroneopterin 3'-triphosphate + H2O <=> 2,5-Diamino-6-(5'-triphosphoryl-3',4'-trihydroxy-2'-oxopentyl)-amino-4-oxopyrimidine (R04639, EC 3.5.4.16). Catalysed by GTP cyclohydrolase IA: folE.
Step 5: 7,8-Dihydroneopterin 3'-triphosphate => Dihydroneopterin phosphate. Reaction R04638. No gene is listed for this step.
Step 6: Dihydroneopterin phosphate => 7,8-Dihydroneopterin. Reaction R04621. No gene is listed for this step.
  Alternative to steps 5-6: 7,8-Dihydroneopterin 3'-triphosphate => 7,8-Dihydroneopterin. 7,8-Dihydroneopterin 3'-triphosphate + 3 H2O <=> 7,8-Dihydroneopterin + 3 Orthophosphate (R04620, EC 3.1.3.1). Catalysed by alkaline phosphatase: phoA (BPI_I1248).
Step 7: 7,8-Dihydroneopterin => 6-(Hydroxymethyl)-7,8-dihydropterin. 7,8-Dihydroneopterin <=> Glycolaldehyde + 6-(Hydroxymethyl)-7,8-dihydropterin (R03504, EC 4.1.2.25). Catalysed by 7,8-dihydroneopterin aldolase/epimerase/oxygenase: folB (BPI_I1071).
Step 8: 6-(Hydroxymethyl)-7,8-dihydropterin => 6-Hydroxymethyl-7,8-dihydropterin diphosphate. ATP + 6-(Hydroxymethyl)-7,8-dihydropterin <=> AMP + 6-Hydroxymethyl-7,8-dihydropterin diphosphate (R03503, EC 2.7.6.3). Catalysed by 2-amino-4-hydroxy-6-hydroxymethyldihydropteridine diphosphokinase: folK (BPI_I1072).
Step 9: From the product of step 7: 6-(Hydroxymethyl)-7,8-dihydropterin => Dihydropteroate. 6-(Hydroxymethyl)-7,8-dihydropterin + 4-Aminobenzoate <=> Dihydropteroate + H2O (R03066, EC 2.5.1.15). Catalysed by dihydropteroate synthase: folP (BPI_I1070).
Step 10: From the product of step 8: 6-Hydroxymethyl-7,8-dihydropterin diphosphate => Dihydropteroate. 6-Hydroxymethyl-7,8-dihydropterin diphosphate + 4-Aminobenzoate <=> Diphosphate + Dihydropteroate (R03067, EC 2.5.1.15). Catalysed by dihydropteroate synthase: folP.
Step 11: Dihydropteroate => Dihydrofolate. ATP + Dihydropteroate + L-Glutamate <=> ADP + Orthophosphate + Dihydrofolate (R02237, EC 6.3.2.12, 6.3.2.17). Catalysed by dihydrofolate synthase / folylpolyglutamate synthase: folC (BPI_I2164).
Step 12: Dihydrofolate <=> Tetrahydrofolate. Tetrahydrofolate + NAD+ <=> Dihydrofolate + NADH + H+ (R00936, EC 1.5.1.3). Catalysed by dihydrofolate reductase: folA (BPI_I1449). Alternatively: Tetrahydrofolate + NADP+ <=> Dihydrofolate + NADPH + H+ (R00939, EC 1.5.1.3). Catalysed by dihydrofolate reductase: folA.

Pyrimidine ribonucleotide biosynthesis, UMP => UDP/UTP,CDP/CTP (module M00052, complete in this genome):
Step 1: UMP <=> UDP. ATP + UMP <=> ADP + UDP (R00158, EC 2.7.4.22). Catalysed by uridylate kinase: pyrH (BPI_I1206).
Step 2: UDP <=> UTP. ATP + UDP <=> ADP + UTP (R00156, EC 2.7.4.6). Catalysed by nucleoside-diphosphate kinase: ndk (BPI_I725).
Step 3: UTP => CTP. ATP + UTP + Ammonia <=> ADP + Orthophosphate + CTP (R00571, EC 6.3.4.2). Catalysed by CTP synthase: pyrG (BPI_I1181). Alternatively: ATP + UTP + L-Glutamine + H2O <=> ADP + Orthophosphate + CTP + L-Glutamate (R00573, EC 6.3.4.2). Catalysed by CTP synthase: pyrG.
Step 4: CTP <=> CDP. ATP + CDP <=> ADP + CTP (R00570, EC 2.7.4.6). Catalysed by nucleoside-diphosphate kinase: ndk.

Coenzyme A biosynthesis, pantothenate => CoA (module M00120, complete in this genome):
Step 1: Pantothenate => D-4'-Phosphopantothenate. ATP + Pantothenate <=> ADP + D-4'-Phosphopantothenate (R03018, EC 2.7.1.33). Catalysed by type I pantothenate kinase: coaA (BPI_I2145).
Step 2: D-4'-Phosphopantothenate => (R)-4'-Phosphopantothenoyl-L-cysteine. CTP + D-4'-Phosphopantothenate + L-Cysteine <=> CMP + Diphosphate + (R)-4'-Phosphopantothenoyl-L-cysteine (R04231, EC 6.3.2.5). Catalysed by phosphopantothenoylcysteine decarboxylase / phosphopantothenate---cysteine ligase: coaBC (BPI_II1120).
Step 3: (R)-4'-Phosphopantothenoyl-L-cysteine => Pantetheine 4'-phosphate. (R)-4'-Phosphopantothenoyl-L-cysteine <=> Pantetheine 4'-phosphate + CO2 (R03269, EC 4.1.1.36). Catalysed by phosphopantothenoylcysteine decarboxylase / phosphopantothenate---cysteine ligase: coaBC.
Step 4: Pantetheine 4'-phosphate => Dephospho-CoA. ATP + Pantetheine 4'-phosphate <=> Diphosphate + Dephospho-CoA (R03035, EC 2.7.7.3). Catalysed by pantetheine-phosphate adenylyltransferase: coaD (BPI_I1142).
Step 5: Dephospho-CoA => CoA. ATP + Dephospho-CoA <=> ADP + CoA (R00130, EC 2.7.1.24). Catalysed by dephospho-CoA kinase: coaE (BPI_I2128).

Biotin biosynthesis, pimeloyl-ACP/CoA => biotin (module M00123, complete in this genome):
Step 1: Pimeloyl-[acyl-carrier protein] => 8-Amino-7-oxononanoate. Pimeloyl-[acyl-carrier protein] + L-Alanine <=> 8-Amino-7-oxononanoate + Acyl-carrier protein + CO2 (R10124, EC 2.3.1.47). Catalysed by 8-amino-7-oxononanoate synthase: bioF (BPI_II474).
Step 2: New starting compound: Pimeloyl-CoA => 8-Amino-7-oxononanoate. Pimeloyl-CoA + L-Alanine <=> 8-Amino-7-oxononanoate + CoA + CO2 (R03210, EC 2.3.1.47). Catalysed by 8-amino-7-oxononanoate synthase: bioF.
Step 3: 8-Amino-7-oxononanoate => 7,8-Diaminononanoate. S-Adenosyl-L-methionine + 8-Amino-7-oxononanoate <=> S-Adenosyl-4-methylthio-2-oxobutanoate + 7,8-Diaminononanoate (R03231, EC 2.6.1.62). Catalysed by adenosylmethionine---8-amino-7-oxononanoate aminotransferase: bioA (BPI_II472).
Step 4: 7,8-Diaminononanoate => Dethiobiotin. ATP + 7,8-Diaminononanoate + CO2 <=> ADP + Orthophosphate + Dethiobiotin (R03182, EC 6.3.3.3). Catalysed by dethiobiotin synthetase: bioD (BPI_II473).
Step 5: Dethiobiotin => Biotin. Dethiobiotin + Sulfur donor + 2 S-Adenosyl-L-methionine + 2 e- + 2 H+ <=> Biotin + 2 L-Methionine + 2 5'-Deoxyadenosine (R01078, EC 2.8.1.6). Catalysed by biotin synthase: bioB (BPI_II475).

Molybdenum cofactor biosynthesis, GTP => molybdenum cofactor (module M00880, complete in this genome):
Step 1: GTP => (8S)-3',8-Cyclo-7,8-dihydroguanosine 5'-triphosphate. GTP + S-Adenosyl-L-methionine + Reduced acceptor <=> (8S)-3',8-Cyclo-7,8-dihydroguanosine 5'-triphosphate + 5'-Deoxyadenosine + L-Methionine + Acceptor (R09394, EC 4.1.99.22). Catalysed by GTP 3',8-cyclase: moaA (BPI_I994).
Step 2: (8S)-3',8-Cyclo-7,8-dihydroguanosine 5'-triphosphate => Precursor Z. (8S)-3',8-Cyclo-7,8-dihydroguanosine 5'-triphosphate + H2O <=> Precursor Z + Diphosphate (R11372, EC 4.6.1.17). Catalysed by cyclic pyranopterin monophosphate synthase: moaC (BPI_I1189).
Step 3: Precursor Z => Molybdopterin. Precursor Z + 2 Thiocarboxy-[sulfur-carrier protein] <=> Molybdopterin + 2 Sulfur-carrier protein (R09395, EC 2.8.1.12). Catalysed by molybdopterin synthase catalytic subunit: moaE (BPI_I729).
Step 4: Molybdopterin => Adenylated molybdopterin. ATP + Molybdopterin <=> Diphosphate + Adenylated molybdopterin (R09726, EC 2.7.7.75). Catalysed by molybdopterin adenylyltransferase: mogA (BPI_II479).
Step 5: Adenylated molybdopterin => Molybdoenzyme molybdenum cofactor. Adenylated molybdopterin + Molybdate <=> Molybdoenzyme molybdenum cofactor + AMP + H2O (R09735, EC 2.10.1.1). Catalysed by molybdopterin molybdotransferase: moeA (BPI_I1190).

Adenine ribonucleotide biosynthesis, IMP => ADP,ATP (module M00049, complete in this genome):
Step 1: IMP => N6-(1,2-Dicarboxyethyl)-AMP. GTP + IMP + L-Aspartate <=> GDP + Orthophosphate + N6-(1,2-Dicarboxyethyl)-AMP (R01135, EC 6.3.4.4). Catalysed by adenylosuccinate synthase: purA (BPI_I1745).
Step 2: N6-(1,2-Dicarboxyethyl)-AMP => AMP. N6-(1,2-Dicarboxyethyl)-AMP <=> Fumarate + AMP (R01083, EC 4.3.2.2). Catalysed by adenylosuccinate lyase: purB (BPI_I885).
Step 3: AMP => ADP. ATP + AMP <=> 2 ADP (R00127, EC 2.7.4.3). Catalysed by adenylate kinase: adk (BPI_I1260), BPI_I759.
Step 4: ADP => ATP. ATP + NDP <=> ADP + Nucleoside triphosphate (R00331, EC 2.7.4.6). Catalysed by nucleoside-diphosphate kinase: ndk.

Lipoic acid biosynthesis, plants and bacteria, octanoyl-ACP => dihydrolipoyl-E2/H (module M00881, complete in this genome):
Step 1: Octanoyl-[acp] => [Lipoyl-carrier protein E2]-N6-octanoyl-L-lysine. Octanoyl-[acp] + Lipoyl-carrier protein E2 <=> [Lipoyl-carrier protein E2]-N6-octanoyl-L-lysine + Acyl-carrier protein (R12427, EC 2.3.1.181). Catalysed by lipoyl(octanoyl) transferase: lipB (BPI_II643).
Step 2: [Lipoyl-carrier protein E2]-N6-octanoyl-L-lysine => Enzyme N6-(dihydrolipoyl)lysine. [Lipoyl-carrier protein E2]-N6-octanoyl-L-lysine + [Fe-S] cluster scaffold protein carrying a [4Fe-4S]2+ cluster + 2 S-Adenosyl-L-methionine + 2 Reduced [2Fe-2S] ferredoxin + 8 H+ <=> Enzyme N6-(dihydrolipoyl)lysine + [Fe-S] cluster scaffold protein + 2 Hydrogen sulfide + 4 Fe2+ + 2 L-Methionine + 2 5'-Deoxyadenosine + 2 Oxidized [2Fe-2S] ferredoxin (R12423, EC 2.8.1.8). Catalysed by lipoyl synthase: lipA (BPI_I1171).
Step 3: From the substrate of step 1: Octanoyl-[acp] => [Glycine cleavage system H]-N6-octanoyl-L-lysine. Octanoyl-[acp] + Glycine cleavage system H <=> [Glycine cleavage system H]-N6-octanoyl-L-lysine + Acyl-carrier protein (R12428, EC 2.3.1.181). Catalysed by lipoyl(octanoyl) transferase: lipB.
Step 4: [Glycine cleavage system H]-N6-octanoyl-L-lysine => Dihydrolipoylprotein. [Glycine cleavage system H]-N6-octanoyl-L-lysine + [Fe-S] cluster scaffold protein carrying a [4Fe-4S]2+ cluster + 2 S-Adenosyl-L-methionine + 2 Reduced [2Fe-2S] ferredoxin + 8 H+ <=> Dihydrolipoylprotein + [Fe-S] cluster scaffold protein + 2 Hydrogen sulfide + 4 Fe2+ + 2 L-Methionine + 2 5'-Deoxyadenosine + 2 Oxidized [2Fe-2S] ferredoxin (R12424, EC 2.8.1.8). Catalysed by lipoyl synthase: lipA.

Glutathione biosynthesis, glutamate => glutathione (module M00118, complete in this genome):
Step 1: L-Glutamate => gamma-L-Glutamyl-L-cysteine. ATP + L-Glutamate + L-Cysteine <=> ADP + Orthophosphate + gamma-L-Glutamyl-L-cysteine (R00894, EC 6.3.2.2). Catalysed by glutamate---cysteine ligase: BPI_II816.
Step 2: gamma-L-Glutamyl-L-cysteine => Glutathione. ATP + gamma-L-Glutamyl-L-cysteine + Glycine <=> ADP + Orthophosphate + Glutathione (R00497, EC 6.3.2.3). Catalysed by glutathione synthase: gshB (BPI_I2189).

Cobalamin biosynthesis, anaerobic, uroporphyrinogen III => sirohydrochlorin => cobyrinate a,c-diamide (module M00924, partly present):
Step 1: Uroporphyrinogen III => Precorrin 2. 2 S-Adenosyl-L-methionine + Uroporphyrinogen III <=> 2 S-Adenosyl-L-homocysteine + Precorrin 2 (R03194, EC 2.1.1.107). Catalysed by uroporphyrin-III C-methyltransferase / precorrin-2 dehydrogenase / sirohydrochlorin ferrochelatase: cysG (BPI_I180); uroporphyrin-III C-methyltransferase: cobA (BPI_I1349).
Step 2: Precorrin 2 => Sirohydrochlorin. Precorrin 2 + NAD+ <=> Sirohydrochlorin + NADH + H+ (R03947, EC 1.3.1.76). Catalysed by uroporphyrin-III C-methyltransferase / precorrin-2 dehydrogenase / sirohydrochlorin ferrochelatase: cysG.
Step 3: Sirohydrochlorin => Cobalt-sirohydrochlorin. Reaction R05807. No gene is listed for this step.
Step 4: Cobalt-sirohydrochlorin => Cobalt-factor III. Cobalt-sirohydrochlorin + S-Adenosyl-L-methionine <=> Cobalt-factor III + S-Adenosyl-L-homocysteine (R05808, EC 2.1.1.151). Catalysed by precorrin-2/cobalt-factor-2 C20-methyltransferase: cobI (BPI_I1340).
Step 5: Cobalt-factor III => Cobalt-precorrin 4. S-Adenosyl-L-methionine + Cobalt-factor III + Reduced acceptor <=> S-Adenosyl-L-homocysteine + Cobalt-precorrin 4 + Acceptor (R11580, EC 2.1.1.272). Catalysed by precorrin-3B C17-methyltransferase / cobalt-factor III methyltransferase: BPI_I1353; cobalt-precorrin 5A hydrolase / cobalt-factor III methyltransferase / precorrin-3B C17-methyltransferase: cobJ (BPI_I1341).
Step 6: Cobalt-precorrin 4 => Cobalt-precorrin 5A. Cobalt-precorrin 4 + S-Adenosyl-L-methionine <=> Cobalt-precorrin 5A + S-Adenosyl-L-homocysteine (R05810, EC 2.1.1.271). Catalysed by precorrin-4/cobalt-precorrin-4 C11-methyltransferase: cobM (BPI_I1352).
Step 7: Cobalt-precorrin 5A => Cobalt-precorrin 5B. Cobalt-precorrin 5A + H2O <=> Cobalt-precorrin 5B + Acetaldehyde (R07772, EC 3.7.1.12). Catalysed by cobalt-precorrin 5A hydrolase / cobalt-factor III methyltransferase / precorrin-3B C17-methyltransferase: cobJ.
Step 8: Cobalt-precorrin 5B => Cobalt-precorrin 6. Cobalt-precorrin 5B + S-Adenosyl-L-methionine <=> Cobalt-precorrin 6 + S-Adenosyl-L-homocysteine (R07773, EC 2.1.1.195). Catalysed by cobalt-precorrin-5B (C1)-methyltransferase: cbiD (BPI_I1350).
Step 9: Cobalt-precorrin 6 => Cobalt-dihydro-precorrin 6. Cobalt-precorrin 6 + NADH + H+ <=> Cobalt-dihydro-precorrin 6 + NAD+ (R05812, EC 1.3.1.106). Catalysed by precorrin-6A/cobalt-precorrin-6A reductase: cobK (BPI_I1351).
Step 10: Cobalt-dihydro-precorrin 6 => Cobalt-precorrin 7. Cobalt-dihydro-precorrin 6 + S-Adenosyl-L-methionine <=> Cobalt-precorrin 7 + S-Adenosyl-L-homocysteine + CO2 (R07774, EC 2.1.1.196). Catalysed by precorrin-6B C5,15-methyltransferase / cobalt-precorrin-6B C5,C15-methyltransferase: cobL (BPI_I1337).
Step 11: Cobalt-precorrin 7 => Cobalt-precorrin 8. Cobalt-precorrin 7 + S-Adenosyl-L-methionine <=> Cobalt-precorrin 8 + S-Adenosyl-L-homocysteine (R07775, EC 2.1.1.289). Catalysed by precorrin-6B C5,15-methyltransferase / cobalt-precorrin-6B C5,C15-methyltransferase: cobL.
Step 12: Cobalt-precorrin 8 <=> Cobyrinate (R05814, EC 5.4.99.60). Catalysed by precorrin-8X/cobalt-precorrin-8 methylmutase: cobH (BPI_I1339).
Step 13: Cobyrinate => Cob(II)yrinate a,c diamide. Cobyrinate + 2 L-Glutamine + 2 ATP + 2 H2O <=> Cob(II)yrinate a,c diamide + 2 L-Glutamate + 2 ADP + 2 Orthophosphate (R05815, EC 6.3.5.11). Catalysed by cobyrinic acid a,c-diamide synthase: cobB (BPI_I1348).

Heme biosynthesis, plants and bacteria, glutamate => heme (module M00121, partly present):
Step 1: L-Glutamate => L-Glutamyl-tRNA(Glu). tRNA(Glu) + L-Glutamate + ATP <=> L-Glutamyl-tRNA(Glu) + Diphosphate + AMP (R05578, EC 6.1.1.17). Catalysed by glutamyl-tRNA synthetase: gltX-1 (BPI_I1056), gltX-2 (BPI_I1193).
Step 2: L-Glutamyl-tRNA(Glu) => (S)-4-Amino-5-oxopentanoate. Reaction R04109. No gene is listed for this step.
Step 3: (S)-4-Amino-5-oxopentanoate => 5-Aminolevulinate. 5-Aminolevulinate <=> (S)-4-Amino-5-oxopentanoate (R02272, EC 5.4.3.8). Catalysed by glutamate-1-semialdehyde 2,1-aminomutase: BPI_II1164, BPI_II415.
Step 4: 5-Aminolevulinate => Porphobilinogen. 2 5-Aminolevulinate <=> Porphobilinogen + 2 H2O (R00036, EC 4.2.1.24). Catalysed by porphobilinogen synthase: hemB (BPI_I794).
Step 5: Porphobilinogen => Hydroxymethylbilane. 4 Porphobilinogen + H2O <=> Hydroxymethylbilane + 4 Ammonia (R00084, EC 2.5.1.61). Catalysed by hydroxymethylbilane synthase: hemC (BPI_I1946).
Step 6: Hydroxymethylbilane => Uroporphyrinogen III. Hydroxymethylbilane <=> Uroporphyrinogen III + H2O (R03165, EC 4.2.1.75). Catalysed by uroporphyrinogen-III synthase: hemD (BPI_I1945).
Step 7: Uroporphyrinogen III => Coproporphyrinogen III. Uroporphyrinogen III <=> Coproporphyrinogen III + 4 CO2 (R03197, EC 4.1.1.37). Catalysed by uroporphyrinogen decarboxylase: hemE (BPI_I2124).
Step 8: Coproporphyrinogen III => Protoporphyrinogen IX. Coproporphyrinogen III + Oxygen <=> Protoporphyrinogen IX + 2 CO2 + 2 H2O (R03220, EC 1.3.3.3). Catalysed by coproporphyrinogen III oxidase: hemF (BPI_I1604). Alternatively: Coproporphyrinogen III + 2 S-Adenosyl-L-methionine <=> Protoporphyrinogen IX + 2 CO2 + 2 L-Methionine + 2 5'-Deoxyadenosine (R06895, EC 1.3.98.3). Catalysed by oxygen-independent coproporphyrinogen III oxidase: hemN (BPI_II1260).
Step 9: Protoporphyrinogen IX => Protoporphyrin. Protoporphyrinogen IX + 3 Acceptor <=> Protoporphyrin + 3 Reduced acceptor (R12605, EC 1.3.99.-). Catalysed by protoporphyrinogen IX oxidase: BPI_I2123.
Step 10: Protoporphyrin => Heme. Protoporphyrin + Fe2+ <=> Heme + 2 H+ (R00310, EC 4.98.1.1). Catalysed by protoporphyrin/coproporphyrin ferrochelatase: hemH (BPI_II78).

Cobalamin biosynthesis, aerobic, uroporphyrinogen III => precorrin 2 => cobyrinate a,c-diamide (module M00925, partly present):
Step 1: Uroporphyrinogen III => Precorrin 2. Reaction R03194 (cysG, cobA), as in step 1 of module M00924.
Step 2: Precorrin 2 => Precorrin 3A. S-Adenosyl-L-methionine + Precorrin 2 <=> S-Adenosyl-L-homocysteine + Precorrin 3A + H+ (R03948, EC 2.1.1.130). Catalysed by precorrin-2/cobalt-factor-2 C20-methyltransferase: cobI.
Step 3: Precorrin 3A => Precorrin 3B. Precorrin 3A + Oxygen + NADH + H+ <=> Precorrin 3B + NAD+ + H2O (R05217, EC 1.14.13.83). Catalysed by precorrin-3B synthase: cobG (BPI_I1338).
Step 4: Precorrin 3B => Precorrin 4. S-Adenosyl-L-methionine + Precorrin 3B <=> S-Adenosyl-L-homocysteine + Precorrin 4 (R05180, EC 2.1.1.131). Catalysed by precorrin-3B C17-methyltransferase / cobalt-factor III methyltransferase: BPI_I1353; cobalt-precorrin 5A hydrolase / cobalt-factor III methyltransferase / precorrin-3B C17-methyltransferase: cobJ.
Step 5: Precorrin 4 => Precorrin 5. S-Adenosyl-L-methionine + Precorrin 4 <=> S-Adenosyl-L-homocysteine + Precorrin 5 (R05181, EC 2.1.1.133). Catalysed by precorrin-4/cobalt-precorrin-4 C11-methyltransferase: cobM.
Step 6: Precorrin 5 => Precorrin 6X. Reaction R05219. No gene is listed for this step.
Step 7: Precorrin 6X => Precorrin 6Y. Precorrin 6Y + NADP+ <=> Precorrin 6X + NADPH + H+ (R05150, EC 1.3.1.54). Catalysed by precorrin-6A/cobalt-precorrin-6A reductase: cobK.
Step 8: Precorrin 6Y => Precorrin 8X. 2 S-Adenosyl-L-methionine + Precorrin 6Y <=> 2 S-Adenosyl-L-homocysteine + Precorrin 8X + CO2 (R05149, EC 2.1.1.132). Catalysed by precorrin-6B C5,15-methyltransferase / cobalt-precorrin-6B C5,C15-methyltransferase: cobL.
Step 9: Precorrin 8X <=> Hydrogenobyrinate (R05177, EC 5.4.99.61). Catalysed by precorrin-8X/cobalt-precorrin-8 methylmutase: cobH.
Step 10: Hydrogenobyrinate => Hydrogenobyrinate a,c diamide. Hydrogenobyrinate + 2 L-Glutamine + 2 ATP + 2 H2O <=> Hydrogenobyrinate a,c diamide + 2 Orthophosphate + 2 L-Glutamate + 2 ADP (R05224, EC 6.3.5.9). Catalysed by cobyrinic acid a,c-diamide synthase: cobB.
Step 11: Hydrogenobyrinate a,c diamide => Cob(II)yrinate a,c diamide. Hydrogenobyrinate a,c diamide + Cobalt ion + ATP + H2O <=> Cob(II)yrinate a,c diamide + Orthophosphate + ADP + H+ (R05227, EC 6.6.1.2). Catalysed by cobaltochelatase CobN: cobN (BPI_I1358); cobaltochelatase CobS: BPI_I2081; cobaltochelatase CobT: cobT-2 (BPI_I2080).

Cobalamin biosynthesis, cobyrinate a,c-diamide => cobalamin (module M00122, partly present):
Step 1: Cob(II)yrinate a,c diamide => Adenosyl cobyrinate a,c diamide. 2 ATP + 2 Cob(II)yrinate a,c diamide + [Reduced NADPH---hemoprotein reductase] <=> 2 Triphosphate + 2 Adenosyl cobyrinate a,c diamide + [Oxidized NADPH---hemoprotein reductase] (R12184, EC 2.5.1.17). Catalysed by cob(I)alamin adenosyltransferase: BPI_I2035; cob(I)alamin adenosyltransferase: cobO (BPI_I1357).
Step 2: Adenosyl cobyrinate a,c diamide => Adenosyl cobyrinate hexaamide. Adenosyl cobyrinate a,c diamide + 4 L-Glutamine + 4 ATP + 4 H2O <=> Adenosyl cobyrinate hexaamide + 4 L-Glutamate + 4 Orthophosphate + 4 ADP (R05225, EC 6.3.5.10). Catalysed by adenosylcobyric acid synthase: cobQ (BPI_I1363).
Step 3: Adenosyl cobyrinate hexaamide => Adenosyl cobinamide. ATP + Adenosyl cobyrinate hexaamide + (R)-1-Aminopropan-2-ol <=> ADP + Orthophosphate + Adenosyl cobinamide (R07302, EC 6.3.1.10). Catalysed by cobalamin biosynthesis protein CobC: cobC (BPI_I1347); adenosylcobinamide-phosphate synthase: cobD (BPI_I1346).
Step 4: Adenosyl cobinamide => Adenosyl cobinamide phosphate. Adenosyl cobinamide + ATP <=> Adenosyl cobinamide phosphate + ADP (R05221, EC 2.7.1.156). Catalysed by adenosylcobinamide kinase / adenosylcobinamide-phosphate guanylyltransferase: cobU (BPI_I1360). Alternatively: Adenosyl cobinamide + GTP <=> Adenosyl cobinamide phosphate + GDP (R06558, EC 2.7.1.156). Catalysed by adenosylcobinamide kinase / adenosylcobinamide-phosphate guanylyltransferase: cobU.
  Alternative to steps 3-4: Adenosyl cobyrinate hexaamide => Adenosyl cobinamide phosphate. Adenosyl cobyrinate hexaamide + D-1-Aminopropan-2-ol O-phosphate + ATP <=> Adenosyl cobinamide phosphate + ADP + Orthophosphate (R06529, EC 6.3.1.10). Catalysed by cobalamin biosynthesis protein CobC: cobC; adenosylcobinamide-phosphate synthase: cobD.
Step 5: Adenosyl cobinamide phosphate => Adenosine-GDP-cobinamide. Adenosyl cobinamide phosphate + GTP <=> Adenosine-GDP-cobinamide + Diphosphate (R05222, EC 2.7.7.62). Catalysed by adenosylcobinamide kinase / adenosylcobinamide-phosphate guanylyltransferase: cobU.
Step 6: New starting compound: Dimethylbenzimidazole => N1-(5-Phospho-alpha-D-ribosyl)-5,6-dimethylbenzimidazole. Nicotinate D-ribonucleotide + Dimethylbenzimidazole <=> Nicotinate + N1-(5-Phospho-alpha-D-ribosyl)-5,6-dimethylbenzimidazole + H+ (R04148, EC 2.4.2.21). Catalysed by nicotinate-nucleotide--dimethylbenzimidazole phosphoribosyltransferase: cobT-1 (BPI_I903).
Step 7: N1-(5-Phospho-alpha-D-ribosyl)-5,6-dimethylbenzimidazole => alpha-Ribazole. Reaction R04594. No gene is listed for this step.
Step 8: Adenosine-GDP-cobinamide + alpha-Ribazole => Cobamide coenzyme. Cobamide coenzyme + GMP <=> Adenosine-GDP-cobinamide + alpha-Ribazole (R05223, EC 2.7.8.26). Catalysed by adenosylcobinamide-GDP ribazoletransferase: cobS (BPI_I902).

Riboflavin biosynthesis, plants and bacteria, GTP => riboflavin/FMN/FAD (module M00125, partly present):
Step 1: GTP => 2,5-Diamino-6-(5-phospho-D-ribosylamino)pyrimidin-4(3H)-one. GTP + 4 H2O <=> Formate + 2,5-Diamino-6-(5-phospho-D-ribosylamino)pyrimidin-4(3H)-one + 2 Orthophosphate (R00425, EC 3.5.4.25). Catalysed by 3,4-dihydroxy 2-butanone 4-phosphate synthase / GTP cyclohydrolase II: ribAB (BPI_I459).
Step 2: 2,5-Diamino-6-(5-phospho-D-ribosylamino)pyrimidin-4(3H)-one => 5-Amino-6-(5'-phosphoribosylamino)uracil. 2,5-Diamino-6-(5-phospho-D-ribosylamino)pyrimidin-4(3H)-one + H2O <=> 5-Amino-6-(5'-phosphoribosylamino)uracil + Ammonia (R03459, EC 3.5.4.26). Catalysed by diaminohydroxyphosphoribosylaminopyrimidine deaminase / 5-amino-6-(5-phosphoribosylamino)uracil reductase: ribD (BPI_I803).
Step 3: 5-Amino-6-(5'-phosphoribosylamino)uracil => 5-Amino-6-(5'-phospho-D-ribitylamino)uracil. 5-Amino-6-(5'-phospho-D-ribitylamino)uracil + NADP+ <=> 5-Amino-6-(5'-phosphoribosylamino)uracil + NADPH + H+ (R03458, EC 1.1.1.193). Catalysed by diaminohydroxyphosphoribosylaminopyrimidine deaminase / 5-amino-6-(5-phosphoribosylamino)uracil reductase: ribD.
